Nitrotoluene degradation in Acetobacter pasteurianus IFO 3283-01-42C
Subsystem of Path2Models BMID000000141666, a genome-scale metabolic model of Acetobacter pasteurianus IFO 3283-01-42C. It holds 3 reactions and 2 genes.
The model assigns no subsystems; reactions are grouped by the KEGG pathway of their KEGG reaction, so a group may be only a fragment of its pathway. Arrows are two-way because the pipeline did not curate directions.

reaction | equation | compartment | EC | gene rule | PMID
R08042 | H2O + 2-hydroxylamino-4,6-dinitrotoluene + 2 NAD(+) ⇌ 2 H(+) + 2 NADH(2-) + 2,4,6-trinitrotoluene | intracellular | 1.-.-.- | APA42C_08130 or APA42C_13160 | -
R08017 | 2 H(+) + 2 NADH(2-) + 2,4,6-trinitrotoluene ⇌ 4-hydroxylamino-2,6-dinitrotoluene + H2O + 2 NAD(+) | intracellular | 1.-.-.- | APA42C_08130 or APA42C_13160 | -
R08014 | 2 H(+) + 2,4,6-trinitrotoluene + 2 NADPH ⇌ 4-hydroxylamino-2,6-dinitrotoluene + H2O + 2 NADP(+) | intracellular | 1.-.-.-, 1.7.1.- | APA42C_08130 or APA42C_13160 | -

Genes: APA42C_08130, APA42C_13160